# Salvage Pathways of Pyrimidine Deoxyribonucleotides (SMP0475166)

Organism: Eubacterium eligens ATCC 27750
Category: Metabolite Pathway / Metabolic
Propagated by homology from SMP0002073

## Summary
The pathway begins with the introduction of deoxycytidine into the cytosol, either through a nupG symporter or a nupC symporter. Once inside it is deaminated when reacting with a water molecule, a hydrogen ion and a deoxycytidine deaminase resulting in the release of an ammonium and a deoxyuridine. Deoxyuridine can also be imported through a nupG symporter or a nupC symporter. Deoxyuridine can react with an ATP through a deoxyuridine kinase resulting in the release of a ADP , a hydrogen ion and a dUMP. Deoxyuridine can also react with a phosphate through a uracil phosphorylase resulting in the release of a uracil and a deoxy-alpha-D-ribose 1-phosphate. This compound in turn reacts with a thymine through a thymidine phosphorylase resulting in the release of a phosphate and a thymidine. Thymidine in turn reacts with an ATP through a thymidine kinase resulting in a release of an ADP, a hydrogen ion and a dTMP